# Pinene, camphor and geraniol degradation - Bacillus cereus Q1
KEGG pathway bcq00907
Organism: Bacillus cereus Q1 (Prokaryotes > Bacteria > Bacilli > Bacillus)
Projected from a reference pathway through KEGG orthologs, so not all of it need apply to this organism.
Class: Metabolism > Metabolism of terpenoids and polyketides

[Reactions]
* 3-Hydroxy-3-(4-methylpent-3-en-1-yl)glutaryl-CoA => 7-Methyl-3-oxo-6-octenoyl-CoA. 3-Hydroxy-3-(4-methylpent-3-en-1-yl)glutaryl-CoA <=> 7-Methyl-3-oxo-6-octenoyl-CoA + Acetate (R08090, EC 4.1.3.4). Catalysed by hydroxymethylglutaryl-CoA lyase: mvaB (BCQ_2428).
* 7-Methyl-3-oxo-6-octenoyl-CoA => 5-Methylhex-4-enoyl-CoA. 7-Methyl-3-oxo-6-octenoyl-CoA + CoA <=> 5-Methylhex-4-enoyl-CoA + Acetyl-CoA (R08091, EC 2.3.1.16). Catalysed by acetyl-CoA acyltransferase: acaB (BCQ_4824).
* 5-Methyl-3-oxo-4-hexenoyl-CoA => 3-Methylcrotonyl-CoA. 5-Methyl-3-oxo-4-hexenoyl-CoA + CoA <=> 3-Methylcrotonyl-CoA + Acetyl-CoA (R08095, EC 2.3.1.16). Catalysed by acetyl-CoA acyltransferase: acaB.
